Pathway: Quorum sensing - Prochlorococcus marinus MIT 9211
KEGG pathway pmj02024
Organism: Prochlorococcus marinus MIT 9211 (Prokaryotes > Bacteria > Cyanobacteriota > Prochlorococcus)
The steps and any description are KEGG's general ones. This genome's genes are matched to them by orthology.
Class: Cellular Processes > Cellular community - prokaryotes

Quorum sensing (QS) is a regulatory system that allows bacteria to share information about cell density and adjust gene expression accordingly. All QS bacteria produce and release chemical signal molecules called autoinducers (AIs) that increase in concentration as a function of cell density. The most commonly studied AIs belong to one of the following three categories: acylated homoserine lactones, also referred to as AI-1, used by Gram-negative bacteria; peptide signals, used by Gram-positive bacteria; and AI-2, used by both Gram-negative and Gram-positive bacteria. QS can be divided into at least 4 steps: production of AIs by the bacterial cell; release of AIs, either actively or passively, into the surrounding environment; recognition of AIs by specific receptors; and leading to changes in gene regulation once they exceed a threshold concentration. The processes controlled by QS include virulence, competence, conjugation, antibiotic production, motility, sporulation, and biofilm formation.

Genes
* P9211_16971: Anthranilate synthase component I and chorismate binding enzyme [K01657; EC 4.1.3.27]
* aroG (P9211_18331): DAHP synthetase class I [K01626; EC 2.5.1.54]
* P9211_15071: Hypothetical protein [K11530; EC 5.3.1.32]
* P9211_04371: conserved hypothetical protein [K02055]
* fadD (P9211_04001): putative long-chain-fatty-acid--CoA ligase [K01897; EC 6.2.1.3]
* P9211_13081: putative Diaminohydroxyphosphoribosylaminopyrimidine deaminase and 5-amino-6-(5-phosphoribosylamino)uracil reductase [K11752; EC 3.5.4.26, 1.1.1.193]
* ddpA (P9211_11431): ABC transporter, substrate binding protein [K02035]
* dppB (P9211_11441): putative ABC transporter of oligopeptides [K02033]
* dppC (P9211_04201): putative ABC transporter of oligopeptides [K02034]
* P9211_02101: ABC transporter, ATP binding component [K02031]
* yidC (P9211_12731): Putative inner membrane protein [K03217]
* secE (P9211_02241): putative preprotein translocase, SecE subunit [K03073]
* secG (P9211_15531): Preprotein translocase subunit SecG [K03075]
* secY (P9211_16601): preprotein translocase SecY subunit [K03076]
* secA (P9211_17671): Preprotein translocase SecA subunit [K03070; EC 7.4.2.8]
* ftsY (P9211_00091): signal recognition particle docking protein FtsY [K03110]
* ffh (P9211_13331): signal recognition particle protein (SRP54) [K03106; EC 3.6.5.4]
